# Degradation of aromatic compounds - Xenorhabdus griffiniae
KEGG pathway xgr01220
Organism: Xenorhabdus griffiniae (Prokaryotes > Bacteria > Enterobacteria > Xenorhabdus)
The steps and any description are KEGG's general ones. This genome's genes are matched to them by orthology.
Only part of this genome's gene assignments is listed here.
Class: Pathway map

Homoprotocatechuate degradation, homoprotocatechuate => 2-oxohept-3-enedioate (module M00533, complete in this genome)
1) 3,4-Dihydroxyphenylacetate => 2-Hydroxy-5-carboxymethylmuconate semialdehyde. 3,4-Dihydroxyphenylacetate + Oxygen <=> 2-Hydroxy-5-carboxymethylmuconate semialdehyde (R03303, EC 1.13.11.15). Catalysed by 3,4-dihydroxyphenylacetate 2,3-dioxygenase: hpaD (QL128_15695).
2) 2-Hydroxy-5-carboxymethylmuconate semialdehyde => 5-Carboxymethyl-2-hydroxymuconate. 2-Hydroxy-5-carboxymethylmuconate semialdehyde + NAD+ + H2O <=> 5-Carboxymethyl-2-hydroxymuconate + NADH + H+ (R04418, EC 1.2.1.60). Catalysed by 5-carboxymethyl-2-hydroxymuconic-semialdehyde dehydrogenase: hpaE (QL128_15690).
3) 5-Carboxymethyl-2-hydroxymuconate <=> 5-Carboxy-2-oxohept-3-enedioate (R04379, EC 5.3.3.10). Catalysed by 5-carboxymethyl-2-hydroxymuconate isomerase: QL128_15700.
4) 5-Carboxy-2-oxohept-3-enedioate => 2-Hydroxyhepta-2,4-dienedioate. 5-Carboxy-2-oxohept-3-enedioate <=> 2-Hydroxyhepta-2,4-dienedioate + CO2 (R04380, EC 4.1.1.68). Catalysed by 5-oxopent-3-ene-1,2,5-tricarboxylate decarboxylase / 2-hydroxyhepta-2,4-diene-1,7-dioate isomerase: QL128_15680, QL128_15685.
5) 2-Hydroxyhepta-2,4-dienedioate => 2-Oxohept-3-enedioate. 2-Oxohept-3-enedioate <=> 2-Hydroxyhepta-2,4-dienedioate (R04134, EC 5.3.3.-). Catalysed by 5-oxopent-3-ene-1,2,5-tricarboxylate decarboxylase / 2-hydroxyhepta-2,4-diene-1,7-dioate isomerase: QL128_15680, QL128_15685.

Further reactions
- 2-Hydroxymuconate <=> gamma-Oxalocrotonate (R03966, EC 5.3.2.6). Catalysed by 4-oxalocrotonate tautomerase: QL128_01100.
- Acetaldehyde => Acetyl-CoA. Acetaldehyde + CoA + NAD+ <=> Acetyl-CoA + NADH + H+ (R00228, EC 1.2.1.10). Catalysed by acetaldehyde dehydrogenase / alcohol dehydrogenase: adhE (QL128_09820).
- 2-Hydroxy-5-methyl-cis,cis-muconate <=> 2-Oxo-5-methyl-cis-muconate (R05389, EC 5.3.2.6). Catalysed by 4-oxalocrotonate tautomerase: QL128_01100.
- 2'-Aminobiphenyl-2,3-diol => 2-Hydroxy-6-oxo-(2'-aminophenyl)-hexa-2,4-dienoate. 2'-Aminobiphenyl-2,3-diol + Oxygen <=> 2-Hydroxy-6-oxo-(2'-aminophenyl)-hexa-2,4-dienoate (R05415, EC 1.13.11.-). Catalysed by 2'-aminobiphenyl-2,3-diol 1,2-dioxygenase, small subunit: QL128_18255.
- 2-Carboxy-2,5-dihydro-5-oxofuran-2-acetate => 2-Oxo-2,3-dihydrofuran-5-acetate. 2-Carboxy-2,5-dihydro-5-oxofuran-2-acetate <=> 2-Oxo-2,3-dihydrofuran-5-acetate + CO2 (R03470, EC 4.1.1.44). Catalysed by 4-carboxymuconolactone decarboxylase: QL128_02145.
- Phenol => 4-Hydroxybenzoate. 4-Hydroxybenzoate <=> Phenol + CO2 (R01238, EC 4.1.1.61). Catalysed by flavin prenyltransferase: QL128_06970.
- 4-Hydroxyphenylacetate => 3,4-Dihydroxyphenylacetate. 4-Hydroxyphenylacetate + Oxygen + NADH + H+ <=> 3,4-Dihydroxyphenylacetate + NAD+ + H2O (R02698, EC 1.14.14.9). Catalysed by 4-hydroxyphenylacetate 3-monooxygenase: hpaB (QL128_15730), QL128_19385; flavin reductase (NADH): hpaC (QL128_15735).
- 1-Hydroxymethylnaphthalene => 1-Naphthaldehyde. 1-Hydroxymethylnaphthalene + NAD+ <=> 1-Naphthaldehyde + NADH + H+ (R06917, EC 1.1.1.1). Catalysed by S-(hydroxymethyl)glutathione dehydrogenase / alcohol dehydrogenase: QL128_11510; acetaldehyde dehydrogenase / alcohol dehydrogenase: adhE; alcohol dehydrogenase: yiaY (QL128_12895).
- (2-Naphthyl)methanol => 2-Naphthaldehyde. (2-Naphthyl)methanol + NAD+ <=> 2-Naphthaldehyde + NADH + H+ (R06927, EC 1.1.1.1). Catalysed by S-(hydroxymethyl)glutathione dehydrogenase / alcohol dehydrogenase: QL128_11510; acetaldehyde dehydrogenase / alcohol dehydrogenase: adhE; alcohol dehydrogenase: yiaY.

Modules complete in this genome
- Homoprotocatechuate degradation, homoprotocatechuate => 2-oxohept-3-enedioate (M00533)
